Benzoxazinoid biosynthesis in Streptococcus pneumoniae serotype 1 (strain INV104)
Subsystem of Path2Models BMID000000142242, a genome-scale metabolic model of Streptococcus pneumoniae serotype 1 (strain INV104). It holds 1 reaction and 1 gene.
The model assigns no subsystems; reactions are grouped by the KEGG pathway of their KEGG reaction, so a group may be only a fragment of its pathway. Arrows are two-way because the pipeline did not curate directions.

1. (1S,2R)-1-C-(indol-3-yl)glycerol 3-phosphate D-glyceraldehyde-3-phosphate-lyase (MNXR5141_i), EC 4.1.2.8, 4.2.1.20
   indole + D-glyceraldehyde 3-phosphate ⇌ (1S,2R)-1-C-(indol-3-yl)glycerol 3-phosphate(2-)  (intracellular)
   Genes: INV104_15590
   KEGG R02340